Glycerophospholipid metabolism in Cedecea neteri
Subsystem of KBase model GCF_000757825.1, a genome-scale metabolic model of Cedecea neteri. It holds 111 reactions and 19 genes.
The model file names no subsystems; reactions are grouped by the subsystem or pathway that their identifiers have in BiGG, VMH, KEGG or MetaCyc, so a group may be only a fragment of its pathway.

1. Lysophospholipase L1 (2-acylglycerophosphoethanolamine, n-C16:1) (periplasm) (rxn08807_c0), EC 3.1.1.5
   H2O + 1-Acyl-sn-glycero-3-phosphoethanolamine hexadec-9-enoyl <=> H+ + Glycerophosphoethanolamine + hexadecenoate  (cytosol)
   Genes: JT31_RS11260

2. Lysophospholipase L2 (2-acylglycerophosphoethanolamine, n-C12:0) (rxn08838_c0), EC 3.1.1.5
   H2O + 2-Acyl-sn-glycero-3-phosphoethanolamine dodecanoyl <=> H+ + Glycerophosphoethanolamine + ddca  (cytosol)
   Genes: JT31_RS11260

3. Lysophospholipase L1 (2-acylglycerophosphoethanolamine, n-C18:1) (periplasm) (rxn08809_c0), EC 3.1.1.5
   H2O + L-2-Lysophosphatidylethanolamine <=> H+ + Glycerophosphoethanolamine + octadecenoate  (cytosol)
   Genes: JT31_RS11260

4. Lysophospholipase L2 (2-acylglycerophosphoethanolamine, n-C16:0) (rxn08841_c0), EC 3.1.1.5
   H2O + 2-Acyl-sn-glycero-3-phosphoethanolamine (n-C16:0) <=> H+ + Palmitate + Glycerophosphoethanolamine  (cytosol)
   Genes: JT31_RS11260

5. Lysophospholipase L1 (2-acylglycerophosphotidate, n-C16:0) (periplasm) (rxn08799_c0), EC 3.1.1.5
   H2O + 1-hexadecanoyl-sn-glycerol 3-phosphate <=> 2 H+ + Glycerol-3-phosphate + Palmitate  (cytosol)
   Genes: JT31_RS11260

6. Lysophospholipase L2 (2-acylglycerophosphotidate, n-C12:0) (rxn08817_c0), EC 3.1.1.5
   H2O + 2-dodecanoyl-sn-glycerol 3-phosphate <=> 2 H+ + Glycerol-3-phosphate + ddca  (cytosol)
   Genes: JT31_RS11260

7. Lysophospholipase L1 (2-acylglycerophosphotidate, n-C12:0) (periplasm) (rxn08796_c0), EC 3.1.1.5
   H2O + 1-dodecanoyl-sn-glycerol 3-phosphate <=> H+ + Glycerol-3-phosphate + ddca  (cytosol)
   Genes: JT31_RS11260

8. Lysophospholipase L2 (2-acylglycerophosphotidate, n-C18:1) (rxn08823_c0), EC 3.1.1.5
   H2O + 2-octadec-11-enoyl-sn-glycerol 3-phosphate <=> 2 H+ + Glycerol-3-phosphate + octadecenoate  (cytosol)
   Genes: JT31_RS11260

9. Lysophospholipase L1 (2-acylglycerophosphotidate, n-C18:1) (periplasm) (rxn08802_c0), EC 3.1.1.5
   H2O + 1-octadec-11-enoyl-sn-glycerol 3-phosphate <=> 2 H+ + Glycerol-3-phosphate + octadecenoate  (cytosol)
   Genes: JT31_RS11260

10. sn-Glycerol-3-phosphate:NADP+ 2-oxidoreductase (rxn00612_c0), EC 1.1.1.94
   NADP + Glycerol-3-phosphate <=> NADPH + H+ + Glycerone-phosphate  (cytosol)
   Genes: JT31_RS11825

11. sn-Glycerol-3-phosphate:NAD+ 2-oxidoreductase (rxn00611_c0), EC 1.1.1.8, 1.1.1.94
   NAD + Glycerol-3-phosphate <=> NADH + H+ + Glycerone-phosphate  (cytosol)
   Genes: JT31_RS11825

12. sn-Glycerol-3-phosphate:(acceptor) 2-oxidoreductase (rxn00616_c0), EC 1.1.5.3, 1.1.99.5
   FAD + H+ + Glycerol-3-phosphate <=> Glycerone-phosphate + FADH2  (cytosol)
   Genes: JT31_RS19250 or JT31_RS13545 or JT31_RS19255

13. glycerol-3-phosphate acyltransferase (C18:0) (rxn08551_c0), EC 2.3.1.15
   H+ + Glycerol-3-phosphate + Octadecanoyl-ACP => ACP + 1-octadecanoyl-sn-glycerol 3-phosphate  (cytosol)
   Genes: JT31_RS10785 or (JT31_RS09220 and JT31_RS04170)

14. Lysophospholipase L1 (2-acylglycerophosphotidate, n-C18:0) (periplasm) (rxn08801_c0), EC 3.1.1.5
   H2O + 1-octadecanoyl-sn-glycerol 3-phosphate <=> H+ + Glycerol-3-phosphate + ocdca  (cytosol)
   Genes: JT31_RS11260

15. Phosphatidylglycerol synthase (n-C16:0) (rxn09111_c0), EC 2.7.8.5
   Glycerol-3-phosphate + CDP-1,2-dihexadecanoylglycerol <=> CMP + Phosphatidylglycerophosphate dihexadecanoyl  (cytosol)
   Genes: JT31_RS20885

16. phosphatidylglycerol phosphate phosphatase (n-C16:0) (rxn09104_c0), EC 3.1.3.27
   H2O + Phosphatidylglycerophosphate dihexadecanoyl => Phosphate + H+ + Phosphatidylglycerol dihexadecanoyl  (cytosol)
   Genes: JT31_RS00140

17. Phosphatidylglycerol synthase (n-C18:1) (rxn09114_c0), EC 2.7.8.5
   Glycerol-3-phosphate + CDP-1,2-dioctadec-11-enoylglycerol <=> CMP + Phosphatidylglycerophosphate dioctadec-11-enoyl  (cytosol)
   Genes: JT31_RS20885

18. phosphatidylglycerol phosphate phosphatase (n-C18:1) (rxn09107_c0), EC 3.1.3.27
   H2O + Phosphatidylglycerophosphate dioctadec-11-enoyl => Phosphate + H+ + Phosphatidylglycerol dioctadec-11-enoyl  (cytosol)
   Genes: JT31_RS00140

19. Lysophospholipase L2 (2-acylglycerophosphotidate, n-C18:0) (rxn08822_c0), EC 3.1.1.5
   H2O + 2-octadecanoyl-sn-glycerol 3-phosphate <=> 2 H+ + Glycerol-3-phosphate + ocdca  (cytosol)
   Genes: JT31_RS11260

20. Lysophospholipase L2 (2-acylglycerophosphotidate, n-C16:1) (rxn08821_c0), EC 3.1.1.5
   H2O + 2-hexadec-9-enoyl-sn-glycerol 3-phosphate <=> 2 H+ + Glycerol-3-phosphate + hexadecenoate  (cytosol)
   Genes: JT31_RS11260

21. glycerol-3-phosphate acyltransferase (C12:0) (rxn08546_c0), EC 2.3.1.15
   Glycerol-3-phosphate + Dodecanoyl-ACP => ACP + 1-dodecanoyl-sn-glycerol 3-phosphate  (cytosol)
   Genes: JT31_RS10785 or (JT31_RS09220 and JT31_RS04170)

22. 1-tetradecanoyl-sn-glycerol 3-phosphate O-acyltransferase (n-C12:0) (rxn08083_c0), EC 2.3.1.51
   H+ + Dodecanoyl-ACP + 1-dodecanoyl-sn-glycerol 3-phosphate => ACP + 1,2-didodecanoyl-sn-glycerol 3-phosphate  (cytosol)
   Genes: JT31_RS15265

23. CDP-diacylglycerol synthetase (n-C12:0) (rxn08306_c0), EC 2.7.7.41
   CTP + 1,2-didodecanoyl-sn-glycerol 3-phosphate <=> PPi + H+ + CDP-1,2-didodecanoylglycerol  (cytosol)
   Genes: JT31_RS08205

24. Phosphatidylserine syntase (n-C12:0) (rxn09205_c0), EC 2.7.8.8
   L-Serine + CDP-1,2-didodecanoylglycerol => CMP + 2 H+ + phosphatidylserine didodecanoyl  (cytosol)
   Genes: JT31_RS16990

25. Phosphatidylserine decarboxylase (n-C12:0) (rxn09197_c0), EC 4.1.1.65
   2 H+ + phosphatidylserine didodecanoyl <=> CO2 + phosphatidylethanolamine didodecanoyl  (cytosol)
   Genes: JT31_RS09935

26. CDP-Diacylglycerol pyrophostatase (n-C12:0) (rxn08199_c0), EC 3.6.1.26
   H2O + CDP-1,2-didodecanoylglycerol => CMP + H+ + 1,2-didodecanoyl-sn-glycerol 3-phosphate  (cytosol)
   Genes: JT31_RS09165 and JT31_RS01165

27. diacylglycerol kinase (n-C12:0) (rxn08294_c0), EC 2.7.1.107
   ATP + 1,2-Diacyl-sn-glycerol didodecanoyl <=> ADP + 1,2-didodecanoyl-sn-glycerol 3-phosphate  (cytosol)
   Genes: JT31_RS10780

28. Phosphatidylglycerol synthase (n-C12:0) (rxn09108_c0), EC 2.7.8.5
   Glycerol-3-phosphate + CDP-1,2-didodecanoylglycerol <=> CMP + Phosphatidylglycerophosphate didodecanoyl  (cytosol)
   Genes: JT31_RS20885

29. phosphatidylglycerol phosphate phosphatase (n-C14:0) (rxn09101_c0), EC 3.1.3.27
   H2O + Phosphatidylglycerophosphate didodecanoyl => Phosphate + H+ + Phosphatidylglycerol didodecanoyl  (cytosol)
   Genes: JT31_RS00140

30. Phosphatidylglycerol synthase (n-C18:0) (rxn09113_c0), EC 2.7.8.5
   Glycerol-3-phosphate + CDP-1,2-dioctadecanoylglycerol <=> CMP + Phosphatidylglycerophosphate dioctadecanoyl  (cytosol)
   Genes: JT31_RS20885

31. phosphatidylglycerol phosphate phosphatase (n-C18:0) (rxn09106_c0), EC 3.1.3.27
   H2O + Phosphatidylglycerophosphate dioctadecanoyl => Phosphate + H+ + Phosphatidylglycerol dioctadecanoyl  (cytosol)
   Genes: JT31_RS00140

32. Lysophospholipase L2 (2-acylglycerophosphotidate, n-C16:0) (rxn08820_c0), EC 3.1.1.5
   H2O + 2-hexadecanoyl-sn-glycerol 3-phosphate <=> 2 H+ + Glycerol-3-phosphate + Palmitate  (cytosol)
   Genes: JT31_RS11260

33. glycerol-3-phosphate acyltransferase (C14:0) (rxn08547_c0), EC 2.3.1.15
   Glycerol-3-phosphate + Myristoyl-ACP => ACP + 1-tetradecanoyl-sn-glycerol 3-phosphate  (cytosol)
   Genes: JT31_RS10785 or (JT31_RS09220 and JT31_RS04170)

34. 1-tetradecanoyl-sn-glycerol 3-phosphate O-acyltransferase (n-C14:0) (rxn08084_c0), EC 2.3.1.51
   H+ + Myristoyl-ACP + 1-tetradecanoyl-sn-glycerol 3-phosphate => ACP + 1,2-ditetradecanoyl-sn-glycerol 3-phosphate  (cytosol)
   Genes: JT31_RS15265

35. CDP-diacylglycerol synthetase (n-C14:0) (rxn08307_c0), EC 2.7.7.41
   CTP + 1,2-ditetradecanoyl-sn-glycerol 3-phosphate <=> PPi + H+ + CDP-1,2-ditetradecanoylglycerol  (cytosol)
   Genes: JT31_RS08205

36. Phosphatidylserine syntase (n-C14:0) (rxn09206_c0), EC 2.7.8.8
   L-Serine + CDP-1,2-ditetradecanoylglycerol => CMP + 2 H+ + phosphatidylserine ditetradecanoyl  (cytosol)
   Genes: JT31_RS16990

37. Phosphatidylserine decarboxylase (n-C14:0) (rxn09198_c0), EC 4.1.1.65
   2 H+ + phosphatidylserine ditetradecanoyl <=> CO2 + phosphatidylethanolamine ditetradecanoyl  (cytosol)
   Genes: JT31_RS09935

38. CDP-Diacylglycerol pyrophostatase (n-C14:0) (rxn08200_c0), EC 3.6.1.26
   H2O + CDP-1,2-ditetradecanoylglycerol => CMP + H+ + 1,2-ditetradecanoyl-sn-glycerol 3-phosphate  (cytosol)
   Genes: JT31_RS09165 and JT31_RS01165

39. diacylglycerol kinase (n-C14:0) (rxn08295_c0), EC 2.7.1.107
   ATP + 1,2-Diacyl-sn-glycerol ditetradecanoyl <=> ADP + 1,2-ditetradecanoyl-sn-glycerol 3-phosphate  (cytosol)
   Genes: JT31_RS10780

40. Phosphatidylglycerol synthase (n-C14:0) (rxn09109_c0), EC 2.7.8.5
   Glycerol-3-phosphate + CDP-1,2-ditetradecanoylglycerol <=> CMP + Phosphatidylglycerophosphate ditetradecanoyl  (cytosol)
   Genes: JT31_RS20885

41. phosphatidylglycerol phosphate phosphatase (n-C14:0) (rxn09102_c0), EC 3.1.3.27
   H2O + Phosphatidylglycerophosphate ditetradecanoyl => Phosphate + H+ + Phosphatidylglycerol ditetradecanoyl  (cytosol)
   Genes: JT31_RS00140

42. Lysophospholipase L1 (2-acylglycerophosphotidate, n-C14:0) (periplasm) (rxn08797_c0), EC 3.1.1.5
   H2O + 1-tetradecanoyl-sn-glycerol 3-phosphate <=> H+ + Glycerol-3-phosphate + Myristic acid  (cytosol)
   Genes: JT31_RS11260

43. glycerol-3-phosphate acyltransferase (C18:1) (rxn08552_c0), EC 2.3.1.15
   2 H+ + Glycerol-3-phosphate + Octadecenoyl-ACP => ACP + 1-octadec-11-enoyl-sn-glycerol 3-phosphate  (cytosol)
   Genes: JT31_RS10785 or (JT31_RS04170 and JT31_RS09220)

44. 1-octadec-7-enoyl-sn-glycerol 3-phosphate O-acyltransferase (n-C18:1) (rxn08089_c0), EC 2.3.1.51
   H+ + Octadecenoyl-ACP + 1-octadec-11-enoyl-sn-glycerol 3-phosphate => ACP + 1,2-dioctadec-11-enoyl-sn-glycerol 3-phosphate  (cytosol)
   Genes: JT31_RS15265

45. diacylglycerol kinase (n-C18:1) (rxn08300_c0), EC 2.7.1.107
   ATP + 1,2-Diacyl-sn-glycerol dioctadec-11-enoyl <=> ADP + 1,2-dioctadec-11-enoyl-sn-glycerol 3-phosphate  (cytosol)
   Genes: JT31_RS10780

46. CDP-diacylglycerol synthetase (n-C18:1) (rxn08312_c0), EC 2.7.7.41
   CTP + 1,2-dioctadec-11-enoyl-sn-glycerol 3-phosphate <=> PPi + H+ + CDP-1,2-dioctadec-11-enoylglycerol  (cytosol)
   Genes: JT31_RS08205

47. CDP-Diacylglycerol pyrophostatase (n-C18:1) (rxn08205_c0), EC 3.6.1.26
   H2O + CDP-1,2-dioctadec-11-enoylglycerol => CMP + H+ + 1,2-dioctadec-11-enoyl-sn-glycerol 3-phosphate  (cytosol)
   Genes: JT31_RS09165 and JT31_RS01165

48. Phosphatidylserine syntase (n-C18:1) (rxn09211_c0), EC 2.7.8.8
   L-Serine + CDP-1,2-dioctadec-11-enoylglycerol => CMP + 2 H+ + phosphatidylserine dioctadec-11-enoyl  (cytosol)
   Genes: JT31_RS16990

49. Phosphatidylserine decarboxylase (n-C18:1) (rxn09203_c0), EC 4.1.1.65
   2 H+ + phosphatidylserine dioctadec-11-enoyl <=> CO2 + phosphatidylethanolamine dioctadec-11-enoyl  (cytosol)
   Genes: JT31_RS09935

50. Phosphatidylglycerol synthase (n-C14:1) (rxn09110_c0), EC 2.7.8.5
   Glycerol-3-phosphate + CDP-1,2-ditetradec-7-enoylglycerol <=> CMP + Phosphatidylglycerophosphate ditetradec-7-enoyl  (cytosol)
   Genes: JT31_RS20885

51. phosphatidylglycerol phosphate phosphatase (n-C14:1) (rxn09103_c0), EC 3.1.3.27
   H2O + Phosphatidylglycerophosphate ditetradec-7-enoyl => Phosphate + H+ + Phosphatidylglycerol ditetradec-7-enoyl  (cytosol)
   Genes: JT31_RS00140

52. Lysophospholipase L2 (2-acylglycerophosphotidate, n-C14:0) (rxn08818_c0), EC 3.1.1.5
   H2O + 2-tetradecanoyl-sn-glycerol 3-phosphate <=> 2 H+ + Glycerol-3-phosphate + Myristic acid  (cytosol)
   Genes: JT31_RS11260

53. glycerol-3-phosphate acyltransferase (C14:1) (rxn08548_c0), EC 2.3.1.15
   2 H+ + Glycerol-3-phosphate + Tetradecenoyl-ACP => ACP + 1-tetradec-7-enoyl-sn-glycerol 3-phosphate  (cytosol)
   Genes: JT31_RS10785 or (JT31_RS09220 and JT31_RS04170)

54. Lysophospholipase L1 (2-acylglycerophosphotidate, n-C14:1) (periplasm) (rxn08798_c0), EC 3.1.1.5
   H2O + 1-tetradec-7-enoyl-sn-glycerol 3-phosphate => 2 H+ + Glycerol-3-phosphate + tetradecenoate  (cytosol)
   Genes: JT31_RS11260

55. glycerol-3-phosphate acyltransferase (C16:1) (rxn08550_c0), EC 2.3.1.15
   2 H+ + Glycerol-3-phosphate + Hexadecenoyl-ACP => ACP + 1-hexadec-9-enoyl-sn-glycerol 3-phosphate  (cytosol)
   Genes: JT31_RS10785 or (JT31_RS04170 and JT31_RS09220)

56. 1-hexadec-7-enoyl-sn-glycerol 3-phosphate O-acyltransferase (n-C16:1) (rxn08087_c0), EC 2.3.1.51
   H+ + Hexadecenoyl-ACP + 1-hexadec-9-enoyl-sn-glycerol 3-phosphate => ACP + 1,2-dihexadec-9-enoyl-sn-glycerol 3-phosphate  (cytosol)
   Genes: JT31_RS15265

57. CDP-diacylglycerol synthetase (n-C16:1) (rxn08310_c0), EC 2.7.7.41
   CTP + 1,2-dihexadec-9-enoyl-sn-glycerol 3-phosphate <=> PPi + H+ + CDP-1,2-dihexadec-9-enoylglycerol  (cytosol)
   Genes: JT31_RS08205

58. Phosphatidylserine syntase (n-C16:1) (rxn09209_c0), EC 2.7.8.8
   L-Serine + CDP-1,2-dihexadec-9-enoylglycerol => CMP + 2 H+ + phosphatidylserine dihexadec-9-enoyl  (cytosol)
   Genes: JT31_RS16990

59. Phosphatidylserine decarboxylase (n-C16:1) (rxn09201_c0), EC 4.1.1.65
   2 H+ + phosphatidylserine dihexadec-9-enoyl <=> CO2 + phosphatidylethanolamine dihexadec-9enoyl  (cytosol)
   Genes: JT31_RS09935

60. CDP-Diacylglycerol pyrophostatase (n-C16:1) (rxn08203_c0), EC 3.6.1.26
   H2O + CDP-1,2-dihexadec-9-enoylglycerol => CMP + H+ + 1,2-dihexadec-9-enoyl-sn-glycerol 3-phosphate  (cytosol)
   Genes: JT31_RS09165 and JT31_RS01165

61. diacylglycerol kinase (n-C16:1) (rxn08298_c0), EC 2.7.1.107
   ATP + 1,2-Diacyl-sn-glycerol dihexadec-9-enoyl <=> ADP + 1,2-dihexadec-9-enoyl-sn-glycerol 3-phosphate  (cytosol)
   Genes: JT31_RS10780

62. Phosphatidylglycerol synthase (n-C16:1) (rxn09112_c0), EC 2.7.8.5
   Glycerol-3-phosphate + CDP-1,2-dihexadec-9-enoylglycerol <=> CMP + Phosphatidylglycerophosphate dihexadec-9-enoyl  (cytosol)
   Genes: JT31_RS20885

63. phosphatidylglycerol phosphate phosphatase (n-C16:1) (rxn09105_c0), EC 3.1.3.27
   H2O + Phosphatidylglycerophosphate dihexadec-9-enoyl => Phosphate + H+ + Phosphatidylglycerol dihexadec-9-enoyl  (cytosol)
   Genes: JT31_RS00140

64. Lysophospholipase L1 (2-acylglycerophosphotidate, n-C16:1) (periplasm) (rxn08800_c0), EC 3.1.1.5
   H2O + 1-hexadec-9-enoyl-sn-glycerol 3-phosphate <=> 2 H+ + Glycerol-3-phosphate + hexadecenoate  (cytosol)
   Genes: JT31_RS11260

65. glycerol-3-phosphate acyltransferase (C16:0) (rxn08549_c0), EC 2.3.1.15
   2 H+ + Glycerol-3-phosphate + Palmitoyl-ACP => ACP + 1-hexadecanoyl-sn-glycerol 3-phosphate  (cytosol)
   Genes: JT31_RS10785 or (JT31_RS09220 and JT31_RS04170)

66. 1-hexadecanoyl-sn-glycerol 3-phosphate O-acyltransferase (n-C16:0) (rxn08086_c0), EC 2.3.1.51
   H+ + Palmitoyl-ACP + 1-hexadecanoyl-sn-glycerol 3-phosphate => ACP + 1,2-dihexadecanoyl-sn-glycerol 3-phosphate  (cytosol)
   Genes: JT31_RS15265

67. diacylglycerol kinase (n-C16:0) (rxn08297_c0), EC 2.7.1.107
   ATP + 1,2-Diacyl-sn-glycerol dihexadecanoyl <=> ADP + 1,2-dihexadecanoyl-sn-glycerol 3-phosphate  (cytosol)
   Genes: JT31_RS10780

68. CDP-diacylglycerol synthetase (n-C16:0) (rxn08309_c0), EC 2.7.7.41
   CTP + 1,2-dihexadecanoyl-sn-glycerol 3-phosphate <=> PPi + H+ + CDP-1,2-dihexadecanoylglycerol  (cytosol)
   Genes: JT31_RS08205

69. CDP-Diacylglycerol pyrophostatase (n-C16:0) (rxn08202_c0), EC 3.6.1.26
   H2O + CDP-1,2-dihexadecanoylglycerol => CMP + H+ + 1,2-dihexadecanoyl-sn-glycerol 3-phosphate  (cytosol)
   Genes: JT31_RS09165 and JT31_RS01165

70. Phosphatidylserine syntase (n-C16:0) (rxn09208_c0), EC 2.7.8.8
   L-Serine + CDP-1,2-dihexadecanoylglycerol => CMP + 2 H+ + phosphatidylserine dihexadecanoyl  (cytosol)
   Genes: JT31_RS16990

71. Phosphatidylserine decarboxylase (n-C16:0) (rxn09200_c0), EC 4.1.1.65
   2 H+ + phosphatidylserine dihexadecanoyl <=> CO2 + phosphatidylethanolamine dihexadecanoyl  (cytosol)
   Genes: JT31_RS09935

72. Lysophospholipase L1 (2-acylglycerophosphoglycerol, n-C16:1) (periplasm) (rxn08814_c0), EC 3.1.1.5
   H2O + 1-Acyl-sn-glycero-3-phosphoglycerol hexadec-9-enoyl <=> H+ + Glycerophosphoglycerol + hexadecenoate  (cytosol)
   Genes: JT31_RS11260

73. Glycerophosphodiester phosphodiesterase (Glycerophosphoglycerol) (rxn08669_c0), EC 3.1.4.46
   H2O + Glycerophosphoglycerol => H+ + Glycerol-3-phosphate + Glycerol  (cytosol)
   Genes: JT31_RS13440 or JT31_RS19265

74. Lysophospholipase L2 (2-acylglycerophosphoglycerol, n-C12:0) (rxn08845_c0), EC 3.1.1.5
   H2O + 2-Acyl-sn-glycero-3-phosphoglycerol dodecanoyl <=> H+ + ddca + Glycerophosphoglycerol  (cytosol)
   Genes: JT31_RS11260

75. Lysophospholipase L1 (2-acylglycerophosphoethanolamine, n-C12:0) (periplasm) (rxn08803_c0), EC 3.1.1.5
   H2O + 1-Acyl-sn-glycero-3-phosphoethanolamine dodecanoyl <=> H+ + Glycerophosphoethanolamine + ddca  (cytosol)
   Genes: JT31_RS11260

76. Lysophospholipase L2 (2-acylglycerophosphoethanolamine, n-C18:1) (rxn08844_c0), EC 3.1.1.5
   H2O + 2-Acyl-sn-glycero-3-phosphoethanolamine octadec-11-enoyl <=> H+ + Glycerophosphoethanolamine + octadecenoate  (cytosol)
   Genes: JT31_RS11260

77. Lysophospholipase L2 (2-acylglycerophosphoethanolamine, n-C14:0) (rxn08839_c0), EC 3.1.1.5
   H2O + 2-Acyl-sn-glycero-3-phosphoethanolamine tetradecanoyl <=> H+ + Glycerophosphoethanolamine + Myristic acid  (cytosol)
   Genes: JT31_RS11260

78. Lysophospholipase L2 (2-acylglycerophosphoethanolamine, n-C18:0) (rxn08843_c0), EC 3.1.1.5
   H2O + 2-Acyl-sn-glycero-3-phosphoethanolamine (n-C18:0) <=> H+ + Glycerophosphoethanolamine + ocdca  (cytosol)
   Genes: JT31_RS11260

79. Lysophospholipase L1 (2-acylglycerophosphoethanolamine, n-C14:0) (periplasm) (rxn08804_c0), EC 3.1.1.5
   H2O + 1-Acyl-sn-glycero-3-phosphoethanolamine tetradecanoyl <=> H+ + Glycerophosphoethanolamine + Myristic acid  (cytosol)
   Genes: JT31_RS11260

80. sn-Glycero-3-phosphoethanolamine glycerophosphohydrolase (rxn01073_c0), EC 3.1.4.2, 3.1.4.46
   H2O + Glycerophosphoethanolamine => H+ + Glycerol-3-phosphate + Aminoethanol  (cytosol)
   Genes: JT31_RS13440 or JT31_RS19265

81. Lysophospholipase L1 (2-acylglycerophosphoethanolamine, n-C16:0) (periplasm) (rxn08806_c0), EC 3.1.1.5
   H2O + 1-Acyl-sn-glycero-3-phosphoethanolamine hexadecanoyl <=> H+ + Palmitate + Glycerophosphoethanolamine  (cytosol)
   Genes: JT31_RS11260

82. Lysophospholipase L1 (2-acylglycerophosphoglycerol, n-C16:0) (periplasm) (rxn08813_c0), EC 3.1.1.5
   H2O + 1-Acyl-sn-glycero-3-phosphoglycerol hexadecanoyl <=> H+ + Palmitate + Glycerophosphoglycerol  (cytosol)
   Genes: JT31_RS11260

83. Lysophospholipase L2 (2-acylglycerophosphoglycerol, n-C16:0) (rxn08848_c0), EC 3.1.1.5
   H2O + 2-Acyl-sn-glycero-3-phosphoglycerol hexadecanoyl <=> H+ + Palmitate + Glycerophosphoglycerol  (cytosol)
   Genes: JT31_RS11260

84. Lysophospholipase L1 (2-acylglycerophosphoglycerol, n-C18:0) (periplasm) (rxn08815_c0), EC 3.1.1.5
   H2O + 1-Acyl-sn-glycero-3-phosphoglycerol octadecanoyl <=> H+ + ocdca + Glycerophosphoglycerol  (cytosol)
   Genes: JT31_RS11260

85. Lysophospholipase L2 (2-acylglycerophosphoglycerol, n-C18:0) (rxn08850_c0), EC 3.1.1.5
   H2O + 2-Acyl-sn-glycero-3-phosphoglycerol octadecanoyl <=> H+ + ocdca + Glycerophosphoglycerol  (cytosol)
   Genes: JT31_RS11260

86. Lysophospholipase L1 (2-acylglycerophosphoglycerol, n-C14:1) (periplasm) (rxn08812_c0), EC 3.1.1.5
   H2O + 1-Acyl-sn-glycero-3-phosphoglycerol tetradec-7-enoyl <=> H+ + Glycerophosphoglycerol + tetradecenoate  (cytosol)
   Genes: JT31_RS11260

87. Lysophospholipase L2 (2-acylglycerophosphoglycerol, n-C14:0) (rxn08846_c0), EC 3.1.1.5
   H2O + 2-Acyl-sn-glycero-3-phosphoglycerol tetradecanoyl <=> H+ + Glycerophosphoglycerol + Myristic acid  (cytosol)
   Genes: JT31_RS11260

88. Lysophospholipase L2 (2-acylglycerophosphoglycerol, n-C18:1) (rxn08851_c0), EC 3.1.1.5
   H2O + 2-Acyl-sn-glycero-3-phosphoglycerol octadec-11-enoyl <=> H+ + Glycerophosphoglycerol + octadecenoate  (cytosol)
   Genes: JT31_RS11260

89. Lysophospholipase L1 (2-acylglycerophosphoglycerol, n-C12:0) (periplasm) (rxn08810_c0), EC 3.1.1.5
   H2O + 1-Acyl-sn-glycero-3-phosphoglycerol dodecanoyl <=> H+ + ddca + Glycerophosphoglycerol  (cytosol)
   Genes: JT31_RS11260

90. Lysophospholipase L1 (2-acylglycerophosphoglycerol, n-C14:0) (periplasm) (rxn08811_c0), EC 3.1.1.5
   H2O + 1-Acyl-sn-glycero-3-phosphoglycerol tetradecanoyl <=> H+ + Glycerophosphoglycerol + Myristic acid  (cytosol)
   Genes: JT31_RS11260

91. Lysophospholipase L1 (2-acylglycerophosphoglycerol, n-C18:1) (periplasm) (rxn08816_c0), EC 3.1.1.5
   H2O + 1-Acyl-sn-glycero-3-phosphoglycerol octadec-11-enoyl <=> H+ + Glycerophosphoglycerol + octadecenoate  (cytosol)
   Genes: JT31_RS11260

92. Lysophospholipase L2 (2-acylglycerophosphoglycerol, n-C16:1) (rxn08849_c0), EC 3.1.1.5
   H2O + 2-Acyl-sn-glycero-3-phosphoglycerol hexadec-9-enoyl <=> H+ + Glycerophosphoglycerol + hexadecenoate  (cytosol)
   Genes: JT31_RS11260

93. Lysophospholipase L2 (2-acylglycerophosphoethanolamine, n-C16:1) (rxn08842_c0), EC 3.1.1.5
   H2O + 2-Acyl-sn-glycero-3-phosphoethanolamine hexadec-9-enoyl <=> H+ + Glycerophosphoethanolamine + hexadecenoate  (cytosol)
   Genes: JT31_RS11260

94. Lysophospholipase L1 (2-acylglycerophosphoethanolamine, n-C14:1) (periplasm) (rxn08805_c0), EC 3.1.1.5
   H2O + 1-Acyl-sn-glycero-3-phosphoethanolamine tetradec-7-enoyl <=> H+ + Glycerophosphoethanolamine + tetradecenoate  (cytosol)
   Genes: JT31_RS11260

95. 1-tetradec-7-enoyl-sn-glycerol 3-phosphate O-acyltransferase (n-C14:1) (rxn08085_c0), EC 2.3.1.51
   H+ + Tetradecenoyl-ACP + 1-tetradec-7-enoyl-sn-glycerol 3-phosphate => ACP + 1,2-ditetradec-7-enoyl-sn-glycerol 3-phosphate  (cytosol)
   Genes: JT31_RS15265

96. diacylglycerol kinase (n-C14:1) (rxn08296_c0), EC 2.7.1.107
   ATP + 1,2-Diacyl-sn-glycerol ditetradec-7-enoyl <=> ADP + 1,2-ditetradec-7-enoyl-sn-glycerol 3-phosphate  (cytosol)
   Genes: JT31_RS10780

97. CDP-diacylglycerol synthetase (n-C14:1) (rxn08308_c0), EC 2.7.7.41
   CTP + 1,2-ditetradec-7-enoyl-sn-glycerol 3-phosphate <=> PPi + H+ + CDP-1,2-ditetradec-7-enoylglycerol  (cytosol)
   Genes: JT31_RS08205

98. CDP-Diacylglycerol pyrophostatase (n-C14:1) (rxn08201_c0), EC 3.6.1.26
   H2O + CDP-1,2-ditetradec-7-enoylglycerol => CMP + H+ + 1,2-ditetradec-7-enoyl-sn-glycerol 3-phosphate  (cytosol)
   Genes: JT31_RS09165 and JT31_RS01165

99. Phosphatidylserine syntase (n-C14:1) (rxn09207_c0), EC 2.7.8.8
   L-Serine + CDP-1,2-ditetradec-7-enoylglycerol => CMP + 2 H+ + phosphatidylserine ditetradec-7-enoyl  (cytosol)
   Genes: JT31_RS16990

100. Phosphatidylserine decarboxylase (n-C14:1) (rxn09199_c0), EC 4.1.1.65
   2 H+ + phosphatidylserine ditetradec-7-enoyl <=> CO2 + phosphatidylethanolamine ditetradec-7-enoyl  (cytosol)
   Genes: JT31_RS09935

101. 1-octadecanoyl-sn-glycerol 3-phosphate O-acyltransferase (n-C18:0) (rxn08088_c0), EC 2.3.1.51
   2 H+ + Octadecanoyl-ACP + 1-octadecanoyl-sn-glycerol 3-phosphate => ACP + 1,2-dioctadecanoyl-sn-glycerol 3-phosphate  (cytosol)
   Genes: JT31_RS15265

102. CDP-diacylglycerol synthetase (n-C18:0) (rxn08311_c0), EC 2.7.7.41
   CTP + 1,2-dioctadecanoyl-sn-glycerol 3-phosphate <=> PPi + H+ + CDP-1,2-dioctadecanoylglycerol  (cytosol)
   Genes: JT31_RS08205

103. Phosphatidylserine syntase (n-C18:0) (rxn09210_c0), EC 2.7.8.8
   L-Serine + CDP-1,2-dioctadecanoylglycerol => CMP + 2 H+ + phosphatidylserine dioctadecanoyl  (cytosol)
   Genes: JT31_RS16990

104. Phosphatidylserine decarboxylase (n-C18:0) (rxn09202_c0), EC 4.1.1.65
   2 H+ + phosphatidylserine dioctadecanoyl <=> CO2 + phosphatidylethanolamine dioctadecanoyl  (cytosol)
   Genes: JT31_RS09935

105. CDP-Diacylglycerol pyrophostatase (n-C18:0) (rxn08204_c0), EC 3.6.1.26
   H2O + CDP-1,2-dioctadecanoylglycerol => CMP + H+ + 1,2-dioctadecanoyl-sn-glycerol 3-phosphate  (cytosol)
   Genes: JT31_RS09165 and JT31_RS01165

106. diacylglycerol kinase (n-C18:0) (rxn08299_c0), EC 2.7.1.107
   ATP + 1,2-Diacyl-sn-glycerol dioctadecanoyl <=> ADP + 1,2-dioctadecanoyl-sn-glycerol 3-phosphate  (cytosol)
   Genes: JT31_RS10780

107. sn-Glycero-3-phosphocholine glycerophosphohydrolase (rxn00758_c0), EC 3.1.4.2, 3.1.4.46
   H2O + Glycerophosphocholine => H+ + Glycerol-3-phosphate + Choline  (cytosol)
   Genes: JT31_RS13440 or JT31_RS19265

108. Lysophospholipase L2 (2-acylglycerophosphoglycerol, n-C14:1) (rxn08847_c0), EC 3.1.1.5
   H2O + 2-Acyl-sn-glycero-3-phosphoglycerol tetradec-7-enoyl => H+ + Glycerophosphoglycerol + tetradecenoate  (cytosol)
   Genes: JT31_RS11260

109. Lysophospholipase L2 (2-acylglycerophosphoethanolamine, n-C14:1) (rxn08840_c0), EC 3.1.1.5
   H2O + 2-Acyl-sn-glycero-3-phosphoethanolamine tetradec-7-enoyl => H+ + Glycerophosphoethanolamine + tetradecenoate  (cytosol)
   Genes: JT31_RS11260

110. Lysophospholipase L1 (2-acylglycerophosphoethanolamine, n-C18:0) (periplasm) (rxn08808_c0), EC 3.1.1.5
   H2O + H+ + L-2-Lysophosphatidylethanolamine => Glycerophosphoethanolamine + ocdca  (cytosol)
   Genes: JT31_RS11260

111. Lysophospholipase L2 (2-acylglycerophosphotidate, n-C14:1) (rxn08819_c0), EC 3.1.1.5
   H2O + 2-tetradec-7-enoyl-sn-glycerol 3-phosphate => 2 H+ + Glycerol-3-phosphate + tetradecenoate  (cytosol)
   Genes: JT31_RS11260

Genes: JT31_RS11260, JT31_RS15265, JT31_RS10780, JT31_RS08205, JT31_RS16990, JT31_RS13440, JT31_RS19265, JT31_RS09165, JT31_RS01165, JT31_RS09935, JT31_RS00140, JT31_RS11825, JT31_RS10785, JT31_RS09220, JT31_RS04170, JT31_RS20885, JT31_RS19250, JT31_RS13545, JT31_RS19255